De Novo Triacylglycerol Biosynthesis TG(i-24:0/i-16:0/21:0) (SMP0043099, PW044003)

Organism: Homo sapiens
Category: Metabolic

Steps
1. NADH + Dihydroxyacetone phosphate + Hydrogen Ion => NAD + Glycerol 3-phosphate; enzyme: Glycerol-3-phosphate dehydrogenase [NAD(+)], cytoplasmic (GPD1)
2. Isotetracosanoyl-CoA + Glycerol 3-phosphate => Coenzyme A + LPA(i-24:0/0:0); enzyme: Glycerol-3-phosphate acyltransferase 1, mitochondrial (GPAM)
3. Isohexadecanoyl-CoA + LPA(i-24:0/0:0) => Coenzyme A + PA(i-24:0/i-16:0); enzyme: 1-acyl-sn-glycerol-3-phosphate acyltransferase alpha (AGPAT1)
4. Water + PA(i-24:0/i-16:0) => DG(i-24:0/i-16:0/0:0) + Phosphate; enzyme: Phosphatidate phosphatase LPIN1 (LPIN1)
5. Heneicosanoyl-CoA + DG(i-24:0/i-16:0/0:0) => Coenzyme A + TG(i-24:0/i-16:0/21:0); enzyme: Diacylglycerol O-acyltransferase 1 (DGAT1)

Linked pathways
Glycolysis via Dihydroxyacetone phosphate

Proteins
Glycerol-3-phosphate acyltransferase 1, mitochondrial (GPAM, Q9HCL2); Glycerol-3-phosphate dehydrogenase [NAD(+)], cytoplasmic (GPD1, P21695); 1-acyl-sn-glycerol-3-phosphate acyltransferase alpha (AGPAT1, Q99943); Diacylglycerol O-acyltransferase 1 (DGAT1, O75907); Phosphatidate phosphatase LPIN1 (LPIN1, Q14693)

Metabolites
Coenzyme A; DG(i-24:0/i-16:0/0:0); Dihydroxyacetone phosphate; Glycerol 3-phosphate; Heneicosanoyl-CoA; Hydrogen Ion; Isohexadecanoyl-CoA; Isotetracosanoyl-CoA; LPA(i-24:0/0:0); NAD; NADH; PA(i-24:0/i-16:0); Phosphate; TG(i-24:0/i-16:0/21:0); Water

Description
A triglyceride (TG, triacylglycerol, TAG, or triacylglyceride) is an ester derived from glycerol and three fatty acids. Triglycerides are the main constituents of body fat in humans and other animals, as well as vegetable fat. They are also present in the blood to enable the bidirectional transference of adipose fat and blood glucose from the liver, and are a major component of human skin oils. (Wikipedia) De novo biosynthesis of triglycerides is also known as the phosphatidic acid pathway, and it is mainly associated with the liver and adipose tissue. All membrane-localized enzymes are coloured dark green in the image. First, dihydroxyacetone phosphate (or glycerone phosphate) from glycolysis is used by the cytosolic enzyme glycerol-3-phosphate dehydrogenase [NAD(+)] to synthesize sn-glycerol 3-phosphate. Second, the mitochondrial outer membrane enzyme glycerol-3-phosphate acyltransferase esterifies an acyl-group to the sn-1 position of sn-glycerol 3-phosphate to form 1-acyl-sn-glycerol 3-phosphate (lysophosphatidic acid or LPA). The next three steps are localized to the endoplasmic reticulum membrane. The enzyme 1-acyl-sn-glycerol-3-phosphate acyltransferase converts LPA into phosphatidic acid (1,2-diacyl-sn-glycerol 3-phosphate) by esterifying an acyl-group to the sn-2 position of the glycerol backbone. Next, magnesium-dependent phosphatidate phosphatase catalyzes the conversion of phosphatidic acid into diacylglycerol. Last, the enzyme diacylglycerol O-acyltransferase synthesizes triacylglycerol from diacylglycerol and a fatty acyl-CoA.

References
PMID 18238778, PMID 21873652, PMID 16214399, PMID 8944226, PMID 24549054, PMID 7772607, PMID 14702039, PMID 17974005